filtered-Reactions.tbl (DriesClose/Validation-PaRMMoSaHN): S-methyl-5-thio-alpha-D-ribose 1-phosphate degradation III
Organism: an organism or community that the file does not name
3 reactions and 4 genes.

reaction | equation | compartment | EC | gene rule | PMID
O-acetyl-L-homoserine:methanethiol 3-amino-3-carboxypropyltransferase | MTTL + O-Acetyl-L-homoserine => H+ + L-Methionine + Acetate | cytosol | 2.5.1.49 | KMAKEL_01360 or KMAKEL_02960 or KMAKEL_12675 | -
O-acetyl-L-homoserine:hydrogen sulfide S-(3-amino-3-carboxypropyl)transferase | O-Acetyl-L-homoserine + H2S => Acetate + Homocysteine | cytosol | 2.5.1.49 | KMAKEL_01360 or KMAKEL_02960 or KMAKEL_12675 | -
O3-acetyl-L-serine:thiosulfate 2-amino-2-carboxyethyltransferase (reducing, L-cysteine-forming) | O-Acetyl-L-serine + H2S2O3 + trdrd => H+ + Acetate + L-Cysteine + Sulfite + trdox | cytosol | 2.5.1.49 | KMAKEL_01360 or KMAKEL_02960 or KMAKEL_12665 or KMAKEL_12675 | -